Lactobacillus rhamnosus strain ASCC 3029 (Tjmoutinho/Lactobacillus): Taurine and hypotaurine metabolism
Organism: Lacticaseibacillus rhamnosus
3 reactions and 4 genes.
The model file names no subsystems; reactions are grouped by the subsystem or pathway that their identifiers have in BiGG, VMH, KEGG or MetaCyc, so a group may be only a fragment of its pathway.

reaction | equation | compartment | EC | gene rule | PMID
ATP:acetate phosphotransferase | ATP + Acetate <-> ADP + Acetylphosphate | cytosol | 2.7.2.1, 2.7.2.15 | 47715_._210_._peg_._1297 or 47715_._210_._peg_._2853 | -
acetyl-CoA:phosphate acetyltransferase | Phosphate + Acetyl-CoA <-> CoA + Acetylphosphate | cytosol | 2.3.1.8 | 47715_._210_._peg_._1531 | -
L-arginine:taurine amidinotransferase | L-Arginine + Taurine <-> Ornithine + Taurocyamine | cytosol | 2.1.4.1 | 47715_._210_._peg_._1932 | -